chitin degradation to ethanol in Nostoc punctiforme
Subsystem of Nostoc-punctiforme (paromita98/RECONSTRUCTION-OF-GENOME-SCALE-METABOLIC-MODEL), a genome-scale metabolic model of Nostoc punctiforme. It holds 5 reactions and 2 genes.

- NAD + L-Malate -> CO2 + Pyruvate + NADH in the cytosol. (S)-malate:NAD+ oxidoreductase (decarboxylating) (EC 1.1.1.38), encoded by NC_010628_1_1214588_1215763.
- H+ + Oxaloacetate -> CO2 + Pyruvate in the cytosol. oxaloacetate carboxy-lyase (pyruvate-forming) (EC 1.1.1.38), encoded by NC_010628_1_1214588_1215763.
- ATP + CoA + Acetate -> PPi + H+ + AMP + Acetyl-CoA in the cytosol. Acetate:CoA ligase (AMP-forming) (EC 6.2.1.1), encoded by NC_010628_1_7747440_7745488.
- ATP + Acetate -> PPi + Acetyl adenylate in the cytosol. ATP:acetate adenylyltransferase (EC 6.2.1.1), encoded by NC_010628_1_7747440_7745488.
- CoA + Acetyl adenylate -> H+ + AMP + Acetyl-CoA in the cytosol. acetyl adenylate:CoA acetyltransferase (EC 6.2.1.1), encoded by NC_010628_1_7747440_7745488.

Genes: NC_010628_1_1214588_1215763, NC_010628_1_7747440_7745488